One subsystem of 180_genome (pavan-kumar-s/community_modelling), a genome-scale metabolic model of an organism or community that the file does not name: 43 reactions and 15 genes.

1. ATP:D-glucose 6-phosphotransferase, EC 2.7.1.1, 2.7.1.2
   D-Glucose + ATP → H+ + ADP + D-glucose-6-phosphate  (cytosol)
   Genes: NODE_1_2132377_2133288

2. D-glucose-6-phosphate aldose-ketose-isomerase, EC 5.3.1.9
   D-glucose-6-phosphate ⇌ D-fructose-6-phosphate  (cytosol)
   Genes: NODE_1_1216877_1215540

3. beta-D-Glucose 6-phosphate ketol-isomerase, EC 5.3.1.9
   beta-D-Glucose 6-phosphate ⇌ D-fructose-6-phosphate  (cytosol)
   Genes: NODE_1_1216877_1215540

4. alpha-D-Glucose 6-phosphate ketol-isomerase, EC 5.3.1.9
   D-glucose-6-phosphate ⇌ beta-D-Glucose 6-phosphate  (cytosol)
   Genes: NODE_1_1216877_1215540

5. 2-phospho-D-glycerate hydro-lyase (phosphoenolpyruvate-forming), EC 4.2.1.11
   2-Phospho-D-glycerate ⇌ H2O + Phosphoenolpyruvate  (cytosol)
   Genes: NODE_1_282892_284202

6. ATP:pyruvate 2-O-phosphotransferase, EC 2.7.1.40
   H+ + ADP + Phosphoenolpyruvate → Pyruvate + ATP  (cytosol)
   Genes: NODE_1_893447_891705

7. GTP:pyruvate 2-O-phosphotransferase, EC 2.7.1.40
   H+ + Phosphoenolpyruvate + GDP → Pyruvate + GTP  (cytosol)
   Genes: NODE_1_893447_891705

8. CTP:pyruvate 2-O-phosphotransferase, EC 2.7.1.40
   H+ + Phosphoenolpyruvate + CDP → Pyruvate + CTP  (cytosol)
   Genes: NODE_1_893447_891705

9. UTP:pyruvate 2-O-phosphotransferase, EC 2.7.1.40
   H+ + UDP + Phosphoenolpyruvate → Pyruvate + UTP  (cytosol)
   Genes: NODE_1_893447_891705

10. ITP:pyruvate 2-O-phosphotransferase, EC 2.7.1.40
   H+ + Phosphoenolpyruvate + IDP → Pyruvate + ITP  (cytosol)
   Genes: NODE_1_893447_891705

11. dATP:pyruvate 2-O-phosphotransferase, EC 2.7.1.40
   H+ + Phosphoenolpyruvate + dADP → Pyruvate + dATP  (cytosol)
   Genes: NODE_1_893447_891705

12. dGTP:pyruvate 2-O-phosphotransferase, EC 2.7.1.40
   H+ + Phosphoenolpyruvate + dGDP → Pyruvate + dGTP  (cytosol)
   Genes: NODE_1_893447_891705

13. NTP:pyruvate O2-phosphotransferase, EC 2.7.1.40
   H+ + Phosphoenolpyruvate + NDP → Pyruvate + NTP  (cytosol)
   Genes: NODE_1_893447_891705

14. Ethanol:NAD+ oxidoreductase, EC 1.1.1.1
   NAD + Ethanol ⇌ H+ + NADH + Acetaldehyde  (cytosol)
   Genes: NODE_1_1233356_1230774

15. acetaldehyde:NAD+ oxidoreductase (CoA-acetylating), EC 1.2.1.10
   NAD + CoA + Acetaldehyde ⇌ H+ + NADH + Acetyl-CoA  (cytosol)
   Genes: NODE_1_1233356_1230774

16. acetyl-CoA:phosphate acetyltransferase, EC 2.3.1.8
   Phosphate + Acetyl-CoA ⇌ CoA + Acetylphosphate  (cytosol)
   Genes: NODE_1_1379173_1378187

17. Glycerol:NAD+ oxidoreductase, EC 1.1.1.1
   NAD + Glycerol ⇌ H+ + NADH + D-Glyceraldehyde  (cytosol)
   Genes: NODE_1_1233356_1230774 or NODE_1_853957_853154

18. D-Glyceraldehyde-3-phosphate:NAD+ oxidoreductase(phosphorylating), EC 1.2.1.12
   Phosphate + NAD + Glyceraldehyde3-phosphate ⇌ H+ + NADH + 1,3-Bisphospho-D-glycerate  (cytosol)
   Genes: NODE_1_203358_204347 or NODE_1_204745_205746

19. ATP:3-phospho-D-glycerate 1-phosphotransferase, EC 2.7.2.3
   ATP + 3-Phosphoglycerate ⇌ ADP + 1,3-Bisphospho-D-glycerate  (cytosol)
   Genes: NODE_1_278873_280060

20. butanal:NAD+ oxidoreductase (CoA-acylating), EC 1.2.1.57
   NAD + CoA + Butanal ⇌ H+ + NADH + Butyryl-CoA  (cytosol)
   Genes: NODE_1_1233389_1230780

21. 2,3-bisphospho-D-glycerate 2-phosphohydrolase, EC 5.4.2.11, 3.1.3.13
   H2O + DPG → Phosphate + 2 H+ + 3-Phosphoglycerate  (cytosol)

22. 2-Phospho-D-glycerate 2,3-phosphomutase, EC 5.4.2.12
   2-Phospho-D-glycerate ⇌ 3-Phosphoglycerate  (cytosol)
   Genes: NODE_1_280852_282387

23. D-Ribulose-5-phosphate 3-epimerase, EC 5.1.3.1
   D-Ribulose5-phosphate ⇌ D-Xylulose5-phosphate  (cytosol)
   Genes: NODE_1_243214_243816

24. ATP:beta-D-glucose 6-phosphotransferase, EC 2.7.1.1, 2.7.1.2
   ATP + beta-D-Glucose → H+ + ADP + beta-D-Glucose 6-phosphate  (cytosol)
   Genes: NODE_1_2132377_2133288

25. Retinol:NAD+ oxidoreductase, EC 1.1.1.1
   NAD + Retinol ⇌ H+ + NADH + Retinal  (cytosol)
   Genes: NODE_1_1233356_1230774 or NODE_1_83723_84520

26. Propane-1,3-diol:NAD+ 1-oxidoreductase, EC 1.1.1.1
   H+ + NADH + Propanal ⇌ NAD + Optal  (cytosol)
   Genes: NODE_1_1233356_1230774 or NODE_1_1749470_1748298

27. Phenylethylalcohol:NAD+ oxidoreductase, EC 1.1.1.1
   NAD + 2-phenylethanol ⇌ H+ + NADH + alpha-Tolualdehyde  (cytosol)
   Genes: NODE_1_1233356_1230774

28. 3-Phospho-D-erythronate hydro-lyase, EC 4.2.1.11
   3-Phospho-D-erythronate ⇌ H2O + Phosphoenol-4-deoxy-3-tetrulosonate  (cytosol)
   Genes: NODE_1_282892_284202

29. 4-Hydroxyphenylethanol:NAD+ oxidoreductase, EC 1.1.1.1
   NAD + Tyrosol ⇌ H+ + NADH + 4-Hydroxyphenylacetaldehyde  (cytosol)
   Genes: NODE_1_1233356_1230774

30. rxn03282, EC 1.1.1.1
   NAD + 5beta-Cholestane-3alpha,7alpha,26-triol ⇌ H+ + NADH + 3alpha,7alpha-Dihydroxy-5beta-cholestan-26-al  (cytosol)
   Genes: NODE_1_1233356_1230774

31. 3,4-Dihydroxyphenylethyleneglycol:NAD+ oxidoreductase, EC 1.1.1.1
   NAD + 3,4-Dihydroxyphenylethyleneglycol ⇌ H+ + NADH + 3,4-Dihydroxymandelaldehyde  (cytosol)
   Genes: NODE_1_1233356_1230774

32. 3-Methylbutanol:NAD(P) oxidoreductase, EC 1.1.1.1
   NAD + Isoamyl alcohol ⇌ H+ + NADH + 3-Methylbutanal  (cytosol)
   Genes: NODE_1_1233356_1230774

33. 1-hydroxymethylnaphthalene:NAD+ oxidoreductase, EC 1.1.1.1
   NAD + 1-Naphthalenemethanol ⇌ H+ + NADH + 1-Naphthaldehyde  (cytosol)
   Genes: NODE_1_1233356_1230774

34. (2-naphthyl)methanol:NAD+ oxidoreductase, EC 1.1.1.1
   NAD + (2-Naphthyl)methanol ⇌ H+ + NADH + 2-Naphthaldehyde  (cytosol)
   Genes: NODE_1_1233356_1230774

35. Trichloroethanol:NAD+ oxidoreductase, EC 1.1.1.1
   H+ + NADH + Chloral hydrate → H2O + NAD + Trichloroethanol  (cytosol)
   Genes: NODE_1_1233356_1230774

36. alcophosphamide:NAD+ oxidoreductase, EC 1.1.1.1
   H+ + NADH + Aldophosphamide ⇌ NAD + Alcophosphamide  (cytosol)
   Genes: NODE_1_1233356_1230774

37. 2-phenyl-1,3-propanediol monocarbamate:NAD+ oxidoreductase, EC 1.1.1.1
   NAD + 2-Phenyl-1,3-propanediol monocarbamate ⇌ H+ + NADH + 3-Carbamoyl-2-phenylpropionaldehyde  (cytosol)
   Genes: NODE_1_1233356_1230774

38. 4-hydroxy-5-phenyltetrahydro-1,3-oxazin-2-one:NAD+ oxidoreductase, EC 1.1.1.1
   NAD + 4-Hydroxy-5-phenyltetrahydro-1,3-oxazin-2-one ⇌ H+ + NADH + 5-Phenyl-1,3-oxazinane-2,4-dione  (cytosol)
   Genes: NODE_1_1233356_1230774

39. trans-3-Chloro-2-propene-1-ol:NAD+ oxidoreductase, EC 1.1.1.1
   NAD + trans-3-Chloro-2-propene-1-ol ⇌ H+ + NADH + 3-Chloroallyl aldehyde  (cytosol)
   Genes: NODE_1_1233356_1230774

40. cis-3-Chloro-2-propene-1-ol:NAD+ oxidoreductase, EC 1.1.1.1
   NAD + cis-3-Chloro-2-propene-1-ol ⇌ H+ + NADH + cis-3-Chloroallyl aldehyde  (cytosol)
   Genes: NODE_1_1233356_1230774

41. ATP:alpha-D-glucose 6-phosphotransferase, EC 2.7.1.1, 2.7.1.2
   ATP + ALPHA-D-GLUCOSE → H+ + ADP + 6-O-phosphonato-alpha-D-glucopyranose  (cytosol)
   Genes: NODE_1_2132377_2133288

42. alpha-D-Glucose 6-phosphate ketol-isomerase, EC 5.3.1.9
   6-O-phosphonato-alpha-D-glucopyranose ⇌ 6-O-phosphonato-beta-D-fructofuranose  (cytosol)
   Genes: NODE_1_1216877_1215540

43. Ribulose Phosphate 3 Epimerase, EC 5.1.3.1
   L-ribulose-5-phosphate ⇌ L-Xylulose 5-phosphate  (cytosol)
   Genes: NODE_1_243214_243816

Subsystem: heterolactic fermentation